Lactobacillus nodensis DSM 19682 = JCM 14932 = NBRC 107160 (Tjmoutinho/Lactobacillus), a genome-scale metabolic model of Companilactobacillus nodensis DSM 19682 = JCM 14932 = NBRC 107160: subsystems with one or two reactions
The model file names no subsystems; reactions are grouped by the subsystem or pathway that their identifiers have in BiGG, VMH, KEGG or MetaCyc, so a group may be only a fragment of its pathway.

- H2O + Isochorismate => Pyruvate + 2,3-Dihydroxy-2,3-dihydrobenzoate in the cytosol. Isochorismate pyruvate-hydrolase (EC 3.3.2.1), encoded by 1423775_._5_._peg_._514.
Subsystem: Biosynthesis of siderophore group nonribosomal peptides

- H2O + NAD + trans-2-Methyl-5-isopropylhexa-2,5-dienal <=> NADH + 2 H+ + trans-2-Methyl-5-isopropylhexa-2,5-dienoic acid in the cytosol. trans-2-Methyl-5-isopropylhexa-2,5-dienal dehydrogenase (EC 1.2.1.-), encoded by 1423775_._5_._peg_._2609.
- H2O + NAD + cis-2-Methyl-5-isopropylhexa-2,5-dienal <=> NADH + 2 H+ + cis-2-Methyl-5-isopropylhexa-2,5-dienoic acid in the cytosol. cis-2-Methyl-5-isopropylhexa-2,5-dienal dehydrogenase (EC 1.2.1.-), encoded by 1423775_._5_._peg_._2609.
Subsystem: Limonene and pinene degradation

- S-Ribosylhomocysteine => Homocysteine + 4-5-dihydroxy-2-3-pentanedione in the cytosol. S-ribosylhomocysteine lyase (EC 4.4.1.21), encoded by 1423775_._5_._peg_._107.
Subsystem: S-adenosyl-L-methionine cycle I

- H2O + H+ + Guanosine <=> NH3 + Xanthosine in the cytosol. Guanosine aminohydrolase (EC 3.5.4.15), encoded by 1423775_._5_._peg_._141.
Subsystem: superpathway of purines degradation in plants

- Glycerol-3-phosphate + Ubiquinone-8 => Glycerone-phosphate + Ubiquinol-8 in the cytosol. sn-glycerol 3-phosphate:ubiquinone-8 oxidoreductase (EC 1.1.5.3, 1.1.99.5), encoded by 1423775_._5_._peg_._1803.
- Glycerol-3-phosphate + 2-Demethylmenaquinone 8 => Glycerone-phosphate + 2-Demethylmenaquinol 8 in the cytosol. anaerobic glycerol-3-phosphate dehydrogenase (EC 1.1.5.3, 1.1.99.5), encoded by 1423775_._5_._peg_._1803.
Subsystem: glycerol-3-phosphate to cytochrome bo oxidase electron transfer

- H2O + PPi => 2 Phosphate + H+ in the cytosol. diphosphate phosphohydrolase (EC 3.6.1.1), encoded by 1423775_._5_._peg_._778.
Subsystem: (aminomethyl)phosphonate degradation

- ATP + Acetate <=> ADP + Acetylphosphate in the cytosol. ATP:acetate phosphotransferase (EC 2.7.2.1, 2.7.2.15), encoded by 1423775_._5_._peg_._1227 or 1423775_._5_._peg_._2511.
- Phosphate + Acetyl-CoA <=> CoA + Acetylphosphate in the cytosol. acetyl-CoA:phosphate acetyltransferase (EC 2.3.1.8), encoded by 1423775_._5_._peg_._2532.
Subsystem: Taurine and hypotaurine metabolism

- H2O + NAD + beta-Alanopine <=> NADH + Pyruvate + H+ + beta-Alanine in the cytosol. N-(D-1-carboxyethyl)-beta-alanine:NAD+ oxidoreductase (beta-alanine-forming) (EC 1.5.1.26), encoded by 1423775_._5_._peg_._760.
Subsystem: pyruvate fermentation to opines

- 2 Acetyl-CoA <=> CoA + Acetoacetyl-CoA in the cytosol. Acetyl-CoA:acetyl-CoA C-acetyltransferase (EC 2.3.1.9), encoded by 1423775_._5_._peg_._200 or 1423775_._5_._peg_._200.
- NAD + 1-Alcohol <=> NADH + H+ + RCHO in the cytosol. primary_alcohol:NAD+ oxidoreductase (EC 1.1.1.1, 1.1.1.71), encoded by 1423775_._5_._peg_._1081 or 1423775_._5_._peg_._1885 or 1423775_._5_._peg_._1888 or 1423775_._5_._peg_._2509 or 1423775_._5_._peg_._743.
Subsystem: Fatty Acid Degradation

- UDP-N-acetyl-D-mannosamine + Undecaprenyl diphospho N-acetyl-glucosamine <=> UDP + N-Acetyl-beta-D-mannosaminyl-1,4-N-acetyl-D- glucosaminyldiphosphoundecaprenol in the cytosol. UDP-N-acetyl-D-mannosamine:N-acetyl-beta-D-glucosaminyldiphosphoundecaprenol beta-1,4-N-acetylmannosaminyltransferase (EC 2.4.1.187), encoded by 1423775_._5_._peg_._271.
Subsystem: poly(ribitol phosphate) wall teichoic acid biosynthesis I (B. subtilis)

- S-Adenosyl-L-methionine + Cycloartenol <=> S-Adenosyl-homocysteine + H+ + 24-Methylenecycloartanol in the cytosol. rxn07312 (EC 2.1.1.41), encoded by 1423775_._5_._peg_._759.
- S-Adenosyl-L-methionine + Zymosterol <=> S-Adenosyl-homocysteine + H+ + Fecosterol in the cytosol. S-Adenosyl-L-methionine:zymosterol C-methyltransferase (EC 2.1.1.41), encoded by 1423775_._5_._peg_._759.
Subsystem: Steroid biosynthesis

- 2 Sucrose <=> D-Glucose + 1F-beta-D-Fructosylsucrose in the cytosol. sucrose:sucrose 1'-beta-D-fructosyltransferase (EC 2.4.1.99), encoded by 1423775_._5_._peg_._2662 or 1423775_._5_._peg_._269.
Subsystem: fructan biosynthesis

- Glycerol [cytosol] <=> Glycerol [extracellular]. glycerol transport in/out via diffusion reversible, encoded by 1423775_._5_._peg_._1438 or 1423775_._5_._peg_._459.
Subsystem: glycerol degradation I

- ATP + Dephospho-CoA <=> Adenine + 2'-(5''-triphosphoribosyl)-3'-dephospho-CoA in the cytosol. ATP:3'-dephospho-CoA 5-triphosphoribosyltransferase (EC 2.4.2.52, 2.7.8.25), encoded by 1423775_._5_._peg_._577.
Subsystem: citrate lyase activation

- H2O + Digalactosylceramide <=> Galactose + Cerebroside in the cytosol. Digalactosylceramide galactohydrolase (EC 3.2.1.22), encoded by 1423775_._5_._peg_._1180.
- Neu5Ac + Cerebroside <=> H2O + GM4 in the cytosol. Acylneuraminyl hydrolase (EC 3.2.1.18), encoded by 1423775_._5_._peg_._1466 or 1423775_._5_._peg_._1999.
Subsystem: Sphingolipid metabolism

- L-Arginine + Glyceraldehyde3-phosphate <=> Phosphate + H+ + L-N2-(2-Carboxyethyl)arginine in the cytosol. rxn03762 (EC 2.5.1.66), encoded by 1423775_._5_._peg_._1797 or 1423775_._5_._peg_._587.
Subsystem: Clavulanic acid biosynthesis

- H2O + Acetyl-CoA + Acetoacetyl-CoA => CoA + H+ + HMG-CoA in the cytosol. acetyl-CoA:acetoacetyl-CoA C-acetyltransferase (thioester-hydrolysing, carboxymethyl-forming) (EC 2.3.3.10, 4.1.3.5), encoded by 1423775_._5_._peg_._198.
Subsystem: Synthesis and degradation of ketone bodies

- D-Glucose [extracellular] + H+ [extracellular] <=> D-Glucose [cytosol] + H+ [cytosol]. D-glucose transport in via proton symport, encoded by 1423775_._5_._peg_._533 or 1423775_._5_._peg_._541.
Subsystem: 1,3-propanediol biosynthesis (engineered)

- 2 GSH + 15(S)-HPETE <=> H2O + Oxidized glutathione + 15(S)-HETE in the cytosol. Glutathione: 15-HPETE oxidoreductase (EC 1.11.1.9), encoded by 1423775_._5_._peg_._405.
- 2 GSH + 5(S)-HPETE <=> H2O + Oxidized glutathione + 5-HETE in the cytosol. Glutathione: 5-HPETE oxidoreductase (EC 1.11.1.9), encoded by 1423775_._5_._peg_._405.
Subsystem: Arachidonic acid metabolism

- CMP + 2 H+ + Plasmenylethanolamine <=> CDPethanolamine + 1-Alkenyl-2-acylglycerol in the cytosol. rxn07261 (EC 2.7.8.1), encoded by 1423775_._5_._peg_._617.
- CDPethanolamine + 1-Alkyl-2-acylglycerol <=> CMP + 2 H+ + 1-Alkyl-2-acylglycerophosphoethanolamine in the cytosol. CDPethanolamine:1-alkyl-2-acylglycerol ethanolaminephosphotransferase (EC 2.7.8.1), encoded by 1423775_._5_._peg_._617.
Subsystem: Ether lipid metabolism

- ATP + Lipoate <=> PPi + Lipoyl-AMP in the cytosol. ATP:lipoate adenylyltransferase (EC 2.7.7.63), encoded by 1423775_._5_._peg_._811.
Subsystem: Lipoic acid metabolism

- UDP-galactose + Undecaprenylphosphate <=> UMP + alpha-D-Galactosyl-diphosphoundecaprenol in the cytosol. UDP galactose:undecaprenyl-phosphate galactose phosphotransferase (EC 2.7.8.6), encoded by 1423775_._5_._peg_._378 or 1423775_._5_._peg_._393.
Subsystem: succinoglycan biosynthesis

- H2O + GTP => Formate + H+ + 7,8-Dihydroneopterin 3'-triphosphate in the cytosol. GTP 7,8-8,9-dihydrolase (EC 3.5.4.16), encoded by 1423775_._5_._peg_._2506.
- 1-4-Dihydroxy-2-naphthoate + Farnesylfarnesylgeraniol => CO2 + PPi + 2-Demethylmenaquinol 8 in the cytosol. 1,4-dihydroxy-2-naphthoate octaprenyltransferase (EC 2.5.1.74), no gene assigned.
Subsystem: superpathway of chorismate metabolism

- H2O + NAD + 1-Hydroxy-2-naphthaldehyde <=> NADH + 2 H+ + 1-Hydroxy-2-naphthoate in the cytosol. rxn03921 (EC 1.2.1.-), encoded by 1423775_._5_._peg_._2609.
- H2O + NAD + o-Formylbenzoic acid <=> NADH + 2 H+ + Phthalate in the cytosol. 2-formylbenzoate:NAD+ oxidoreductase (EC 1.2.1.78), encoded by 1423775_._5_._peg_._2609.
Subsystem: Polycyclic aromatic hydrocarbon degradation

- 2-Oxo-6-aminocaproate => H2O + H+ + delta1-Piperideine-2-carboxylate in the cytosol. 6-Amino-2-oxohexanoate cyclation, no gene assigned.
- H2O + NADP + Lysopine <=> NADPH + Pyruvate + L-Lysine + H+ in the cytosol. N2-(D-1-carboxylethyl)-L-lysine:NADP+ oxidoreductase (L-lysine-forming) (EC 1.5.1.16), encoded by 1423775_._5_._peg_._1213.
Subsystem: Lysine degradation

- NAD + trans-3-Chloro-2-propene-1-ol <=> NADH + H+ + 3-Chloroallyl aldehyde in the cytosol. trans-3-Chloro-2-propene-1-ol:NAD+ oxidoreductase (EC 1.1.1.1), encoded by 1423775_._5_._peg_._1081 or 1423775_._5_._peg_._1885 or 1423775_._5_._peg_._1888 or 1423775_._5_._peg_._2509 or 1423775_._5_._peg_._743.
- NAD + cis-3-Chloro-2-propene-1-ol <=> NADH + H+ + cis-3-Chloroallyl aldehyde in the cytosol. cis-3-Chloro-2-propene-1-ol:NAD+ oxidoreductase (EC 1.1.1.1), encoded by 1423775_._5_._peg_._1081 or 1423775_._5_._peg_._1885 or 1423775_._5_._peg_._1888 or 1423775_._5_._peg_._2509 or 1423775_._5_._peg_._743.
Subsystem: Chloroalkane and chloroalkene degradation

- H2O + DNTP <=> H+ + PNP + DETP in the cytosol. rxn03721 (EC 3.1.8.1), encoded by 1423775_._5_._peg_._1706.
- H2O + Paraoxon <=> H+ + PNP + Diethylphosphoric acid in the cytosol. rxn03837 (EC 3.1.8.1), encoded by 1423775_._5_._peg_._1706.
Subsystem: Aminobenzoate degradation

- S-Adenosyl-L-methionine + Apigenin <=> S-Adenosyl-homocysteine + H+ + Acacetin in the cytosol. S-Adenosyl-L-methionine:5,7,4'-trihydroxyflavone 4'-O-methyltransferase (EC 2.1.1.75), encoded by 1423775_._5_._peg_._847.
Subsystem: Flavone and flavonol biosynthesis

- ACTN <=> (S)-Acetoin in the cytosol. (R)-Acetoin racemase (EC 5.1.2.4), encoded by 1423775_._5_._peg_._2228.
Subsystem: Butanoate metabolism

- Isopentenyldiphosphate + Farnesyldiphosphate => PPi + H+ + trans,trans,cis-Geranylgeranyl diphosphate in the cytosol. Farnesyl diphosphate:Isopentenyl diphosphate farnesyl cistransferase (EC 2.5.1.-), encoded by 1423775_._5_._peg_._2190.
Subsystem: rubber biosynthesis

- beta-Alanyl-CoA <=> NH3 + Acrylyl-CoA in the cytosol. beta-alanyl-CoA ammonia-lyase (acryloyl-CoA-forming) (EC 4.3.1.6), encoded by 1423775_._5_._peg_._2408.
Subsystem: beta-Alanine metabolism

- 3-Isopropylmalate <=> H2O + 2-Isopropylmaleate in the cytosol. 3-Isopropylmalate hydro-lyase (EC 4.2.1.33), encoded by 1423775_._5_._peg_._2460 or 1423775_._5_._peg_._2461 or (1423775_._5_._peg_._2460 and 1423775_._5_._peg_._2461).
- 2-Isopropylmalate <=> H2O + 2-Isopropylmaleate in the cytosol. 2-Isopropylmalate hydro-lyase (EC 4.2.1.33), encoded by 1423775_._5_._peg_._2460 or 1423775_._5_._peg_._2461 or (1423775_._5_._peg_._2460 and 1423775_._5_._peg_._2461).
Subsystem: Valine, leucine and isoleucine biosynthesis

- H2O + NADP + Nitrite <=> NADPH + H+ + Nitrate in the cytosol. nitrite:NADP+ oxidoreductase (EC 1.7.1.2, 1.7.1.3), encoded by 1423775_._5_._peg_._2398.
Subsystem: Nitrogen metabolism

- DMAPP + Leachianone G <=> PPi + H+ + Sophoraflavanone G in the cytosol. dimethylallyl-diphosphate:leachianone-G 2''-dimethylallyltransferase (EC 2.5.1.71), encoded by 1423775_._5_._peg_._2257.
Subsystem: sophoraflavanone G biosynthesis

- NAD + 6-Phospho-D-gluconate <=> NADH + CO2 + D-Ribulose5-phosphate in the cytosol. rxn11040 (EC 1.1.1.343, 1.1.1.44), encoded by 1423775_._5_._peg_._2276 or 1423775_._5_._peg_._313.
Subsystem: heterolactic fermentation

- ADP [cytosol] + Phosphate [cytosol] + 4 H+ [extracellular] <=> H2O [cytosol] + ATP [cytosol] + 3 H+ [cytosol]. F(1)-ATPase (EC 3.6.3.14, 7.1.2.2), encoded by 1423775_._5_._peg_._581 and 1423775_._5_._peg_._582 and 1423775_._5_._peg_._583 and 1423775_._5_._peg_._584 and 1423775_._5_._peg_._585.
Subsystem: ATP biosynthesis

- L-Alanine <=> D-Alanine in the cytosol. alanine racemase (EC 5.1.1.1), encoded by 1423775_._5_._peg_._1790 or 1423775_._5_._peg_._1193.
- ATP + 2 D-Alanine => ADP + Phosphate + H+ + Ala-Ala in the cytosol. D-AlanineD-Alanine ligase (ADP-forming) (EC 6.3.2.4), no gene assigned.
Subsystem: D-Alanine metabolism

- CTP + KDO => PPi + H+ + CMP-KDO in the cytosol. CTP:3-deoxy-D-manno-octulosonate cytidylyltransferase (EC 2.7.7.38), encoded by 1423775_._5_._peg_._2189.
Subsystem: Lipopolysaccharide biosynthesis

- D-Lactate + Ubiquinone-8 => Pyruvate + Ubiquinol-8 in the cytosol. D-lactate dehydrogenase (EC 1.1.-.-, 1.1.2.4, 1.1.5.-), encoded by 1423775_._5_._peg_._1067 or 1423775_._5_._peg_._1069 or 1423775_._5_._peg_._644.
Subsystem: superpathway of methylglyoxal degradation

- NADH + H+ + Ubiquinone-8 => NAD + Ubiquinol-8 in the cytosol. dihydronicotinamide adenine dinucleotide-coenzyme Q reductase (EC 1.6.5.2, 1.6.5.3, 1.6.5.9), encoded by 1423775_._5_._peg_._1233.
Subsystem: aerobic respiration I (cytochrome c)

- H2O + 2'-Hydroxybiphenyl-2-sulfinate <=> Sulfite + 2-Biphenylol in the cytosol. 2'-hydroxybiphenyl-2-sulfinate sulfohydrolase (EC 3.13.1.3), encoded by 1423775_._5_._peg_._720 or 1423775_._5_._peg_._901.
Subsystem: dibenzothiophene desulfurization

- Violaxanthin <=> Neoxanthin in the cytosol. violaxanthin-neoxanthin isomerase (epoxide-opening) (EC 5.3.99.9), encoded by 1423775_._5_._peg_._1653 or 1423775_._5_._peg_._416.
- 9'-cis-Neoxanthin <=> 9-cis-Violaxanthin in the cytosol. violaxanthin-neoxanthin isomerase (epoxide-opening) (EC 5.3.99.9), encoded by 1423775_._5_._peg_._1653 or 1423775_._5_._peg_._416.
Subsystem: Carotenoid biosynthesis

- (Z)-Phenylacetaldehyde oxime <=> H2O + Benzyl cyanide in the cytosol. (Z)-phenylacetaldehyde-oxime hydro-lyase (EC 4.99.1.7), encoded by 1423775_._5_._peg_._1790.
Subsystem: Cyanoamino acid metabolism

- NADH + H+ + Chloral hydrate <=> H2O + NAD + Trichloroethanol in the cytosol. Trichloroethanol:NAD+ oxidoreductase (EC 1.1.1.1), encoded by 1423775_._5_._peg_._1081 or 1423775_._5_._peg_._1885 or 1423775_._5_._peg_._1888 or 1423775_._5_._peg_._2509 or 1423775_._5_._peg_._743.
Subsystem: Metabolism of xenobiotics by cytochrome P450

- Phosphate + H+ + GDP-L-galactose <=> GDP + L-Galactose 1-phosphate in the cytosol. rxn07493 (EC 2.7.7.-, 2.7.7.69), encoded by 1423775_._5_._peg_._756.
Subsystem: Ascorbate and aldarate metabolism

- CMP-N-acetylneuraminate + GM3 <=> CMP + H+ + GD3 in the cytosol. CMP-N-acetylneuraminate:alpha-N-acetylneuraminyl-2,3-beta-D-galactoside alpha-2,8-N-acetylneuraminyltransferase (EC 2.4.99.8), encoded by 1423775_._5_._peg_._2240.
Subsystem: Glycosphingolipid biosynthesis - ganglio series

- H+ + 4-Carboxymuconolactone => CO2 + 3-oxoadipate-enol-lactone in the cytosol. 4-Carboxymuconolactone carboxy-lyase (EC 4.1.1.44), encoded by 1423775_._5_._peg_._1504.
Subsystem: Benzoate degradation

- NADPH + H+ + N2-Acetyl-L-aminoadipyl-delta-phosphate => NADP + Phosphate + N2-Acetyl-L-aminoadipate semialdehyde in the cytosol. rxn04658 (EC 1.2.1.-), encoded by 1423775_._5_._peg_._2609.
Subsystem: L-lysine biosynthesis V

- Farnesyldiphosphate <=> PPi + H+ + alpha-Farnesene in the cytosol. (2E,6E)-farnesyl-diphosphate lyase [(3E,6E)-alpha-farnesene-forming] (EC 4.2.3.46), encoded by 1423775_._5_._peg_._93.
Subsystem: Sesquiterpenoid and triterpenoid biosynthesis

- H2O + Biuret <=> NH3 + Allophanate in the cytosol. biuret amidohydrolase (EC 3.5.1.84), encoded by 1423775_._5_._peg_._398 or 1423775_._5_._peg_._642.
Subsystem: Atrazine degradation

- NAD + CoA + 2-Oxoglutarate <=> NADH + CO2 + Succinyl-CoA in the cytosol. 2-Oxoglutarate dehydrogenase complex (EC 1.2.1.M9, 1.2.4.2, 1.8.1.4), encoded by 1423775_._5_._peg_._444.
Subsystem: superpathway of cytosolic glycolysis (plants), pyruvate dehydrogenase and TCA cycle

- PRPP + 5-FU <=> PPi + 5-Fluorouridine monophosphate in the cytosol. 5-fluorouridine monophosphate:diphosphate phospho-alpha-D-ribosyl-transferase (EC 2.4.2.10), encoded by 1423775_._5_._peg_._2202.
- H2O + H+ + 5'-Deoxy-5-fluorocytidine <=> NH3 + Doxifluridine in the cytosol. 5'-deoxy-5-fluorocytidine aminohydrolase (EC 3.5.4.5), encoded by 1423775_._5_._peg_._2243.
Subsystem: Drug metabolism - other enzymes

- CO2 + 2-Oxobutyrate <=> H+ + Methyloxaloacetate in the cytosol. methyloxaloacetate carboxy-lyase (2-oxobutanoate-forming) (EC 4.1.1.3), encoded by 1423775_._5_._peg_._827.
Subsystem: C5-Branched dibasic acid metabolism

- O2 + 2 p-hydroxyphenylpyruvate <=> 2 CO2 + 2 4-Hydroxyphenylacetate in the cytosol. 4-Hydroxyphenylpyruvate:oxygen oxidoreductase (decarboxylating) (EC 1.2.3.13), encoded by 1423775_._5_._peg_._1693.
- NAD + 3,4-Dihydroxyphenylethyleneglycol <=> NADH + H+ + 3,4-Dihydroxymandelaldehyde in the cytosol. 3,4-Dihydroxyphenylethyleneglycol:NAD+ oxidoreductase (EC 1.1.1.1), encoded by 1423775_._5_._peg_._1081 or 1423775_._5_._peg_._1885 or 1423775_._5_._peg_._1888 or 1423775_._5_._peg_._2509 or 1423775_._5_._peg_._743.
Subsystem: Tyrosine metabolism

- ATP + Sedoheptulose7-phosphate <=> ADP + H+ + Sedoheptulose 1,7-bisphosphate in the cytosol. ATP:Sedoheptulose 7-phosphate 1-phosphotransferase (EC 2.7.1.11), encoded by 1423775_._5_._peg_._736 or 1423775_._5_._peg_._2503.
Subsystem: sedoheptulose bisphosphate bypass

- NADP + D-glucose-6-phosphate <=> NADPH + H+ + 6-phospho-D-glucono-1-5-lactone in the cytosol. D-glucose-6-phosphate:NADP+ 1-oxidoreductase (EC 1.1.1.363, 1.1.1.49), encoded by 1423775_._5_._peg_._1593.
Subsystem: pentose phosphate pathway (oxidative branch) I

- H2O + epsilon-Caprolactam <=> Epsilcapramine in the cytosol. 2-Hydroxy-cyclohexan-1-one amidohydrolase (EC 3.5.2.-), encoded by 1423775_._5_._peg_._1867.
Subsystem: Caprolactam degradation

- 3 S-Adenosyl-L-methionine <=> 4 H+ + 3 5-Methylthioadenosine + Nicotianamine in the cytosol. S-adenosyl-L-methionine:S-adenosyl-L-methionine 3-amino-3-carboxypropyltransferase (EC 2.5.1.43), encoded by 1423775_._5_._peg_._163.
Subsystem: 2'-deoxymugineic acid phytosiderophore biosynthesis

- D-Arabinonate <=> H2O + 2-Dehydro-3-deoxy-D-xylonate in the cytosol. D-Arabinonate hydro-lyase (EC 4.2.1.5), encoded by 1423775_._5_._peg_._1277 or 1423775_._5_._peg_._2510.
Subsystem: superpathway of pentose and pentitol degradation

- ocdca + ACP => H2O + Octadecanoyl-ACP in the cytosol. fatty-acyl-ACP hydrolase (EC 3.1.2.14), no gene assigned.
- CoA + CO2 + Acetoacetyl-ACP => Acetyl-CoA + Malonyl-acyl-carrierprotein- in the cytosol. FabH (EC 2.3.1.180), no gene assigned.
Subsystem: Fatty acid biosynthesis

- UDP-N-acetylglucosamine + Undecaprenylphosphate => UMP + Undecaprenyl diphospho N-acetyl-glucosamine in the cytosol. UDP-N-acetyl-D-glucosamine:undecaprenyl-phosphate N-acetyl-D-glucosamine phosphotransferase (EC 2.7.8.33), no gene assigned.
Subsystem: enterobacterial common antigen biosynthesis

- S-Adenosyl-homocysteine + H+ + Dimethylglycine => S-Adenosyl-L-methionine + Sarcosine in the cytosol. S-adenosyl-L-methionine:sarcosine N-methyltransferase (EC 2.1.1.-, 2.1.1.156, 2.1.1.157), no gene assigned.
Subsystem: glycine betaine biosynthesis IV (from glycine)